Galactose metabolism in Streptococcus oralis ATCC 35037
Subsystem of 655813.19 (emmamglass/ProbioticsAndWomensHealth), a genome-scale metabolic model of Streptococcus oralis ATCC 35037. It holds 18 reactions and 26 genes.
The model file names no subsystems; reactions are grouped by the subsystem or pathway that their identifiers have in BiGG, VMH, KEGG or MetaCyc, so a group may be only a fragment of its pathway.
Gene identifiers with a prefix, such as sor:SOR_1534, appear to be sequence matches in KEGG and can belong to other species.

1. Stachyose Fructohydrolase, EC 3.2.1.26
   Stachyose + H2O <-> Manninotriose + D-Fructose  (cytosol)
   Genes: sor:SOR_1534

2. Sucrose Alpha-Glucohydrolase, EC 3.2.1.10, 3.2.1.20, 3.2.1.26
   H2O + Sucrose <-> D-Fructose + ALPHA-D-GLUCOSE  (cytosol)
   Genes: sor:SOR_1534 or tur:AT726_07565 or laci:CW733_16145

3. Raffinose Fructohydrolase, EC 3.2.1.26
   Melitose + H2O <-> Melibiose + D-Fructose  (cytosol)
   Genes: sor:SOR_1534

4. Lactose galactohydrolase, EC 3.2.1.108
   beta-Lactose + H2O <-> beta D-Galactose + ALPHA-D-GLUCOSE  (cytosol)
   Genes: sgo:SGO_1486 or stv:V470_03170 or alus:STSP2_02529

5. Protein-N(pai)-phosphohistidine:sugar N(pai)-phosphotransferase, EC 2.7.1.69
   Dulcose + Protein N-pros-phosphohistidine <-> Galactitol 1-phosphate + Protein histidine  (cytosol)
   Genes: eav:EH197_02780 or laca:LAC1533_1953 or tte:TTE0181

6. Protein-N(Pai)-Phosphohistidine:D-Galactosamine N(Pai)-Phosphotransferase, EC 2.7.1.69
   D-Chondrosamine + Protein N-pros-phosphohistidine <-> D-Galactosamine 6-phosphate + Protein histidine  (cytosol)
   Genes: ppe:PEPE_0171

7. Protein-N(pai)-phosphohistidine:sugar N(pai)-phosphotransferase, EC 2.7.1.69
   beta-Lactose + Protein N-pros-phosphohistidine <-> Lactose-6-phosphate + Protein histidine  (cytosol)
   Genes: stv:V470_05050 or sor:SOR_1084

8. Lactose 6-phosphate 6-phosphogalactohydrolase, EC 3.2.1.85
   H2O + Lactose-6-phosphate <-> beta-D-Glucose + 6-Phospho-D-galactose  (cytosol)
   Genes: sor:SOR_1083

9. D-Galactose 6-phosphate ketol-isomerase, EC 5.3.1.26
   6-Phospho-D-galactose <-> D-Tagatose 6-phosphate  (cytosol)
   Genes: sor:SOR_1089 or sor:SOR_1090

10. ATP:D-tagatose-6-phosphate 1-phosphotransferase, EC 2.7.1.11, 2.7.1.144, 2.7.1.56
   D-Tagatose 6-phosphate + ATP <-> D-Tagatose 1,6-biphosphate + ADP + H+  (cytosol)
   Genes: stv:V470_05065 or sor:SOR_1149

11. D-Tagatose 1,6-Bisphosphate D-Glyceraldehyde-3-Phosphate-Lyase (Glycerone-Phosphate-Forming), EC 4.1.2.40
   D-Tagatose 1,6-biphosphate <-> Glycerone-phosphate + Glyceraldehyde3-phosphate  (cytosol)
   Genes: stv:V470_05060 or stv:V470_00335 or sus:Acid_1436

12. CTP:D-Tagatose 6-phosphate 1-phosphotransferase, EC 2.7.1.11
   CTP + D-Tagatose 6-phosphate <-> H+ + CDP + D-Tagatose 1,6-biphosphate  (cytosol)
   Genes: sor:SOR_1149

13. ITP:D-Tagatose 6-phosphate 1-phosphotransferase, EC 2.7.1.11
   ITP + D-Tagatose 6-phosphate <-> H+ + IDP + D-Tagatose 1,6-biphosphate  (cytosol)
   Genes: sor:SOR_1149

14. UTP:D-Tagatose 6-phosphate 1-phosphotransferase, EC 2.7.1.11
   UTP + D-Tagatose 6-phosphate <-> UDP + H+ + D-Tagatose 1,6-biphosphate  (cytosol)
   Genes: sor:SOR_1149

15. 4-epimerase, EC 5.1.3.2
   UDP-glucose <-> UDP-galactose  (cytosol)
   Genes: sor:SOR_0606 or mtu:Rv0806c

16. UDP-D-galactopyranose furanomutase, EC 5.4.99.9
   UDP-galactose <-> UDP-D-galacto-1,4-furanose  (cytosol)
   Genes: sor:SOR_1647

17. UDPglucose:alpha-D-galactose-1-phosphate uridylyltransferase, EC 2.7.7.12
   UDP-glucose + D-Galactose 1-phosphate <-> UDP-galactose + Glucose-1-phosphate  (cytosol)
   Genes: vao:FA707_01720 or sor:SOR_0458

18. ATP:D-galactose 1-phosphotransferase, EC 2.7.1.6
   ATP + Galactose <-> ADP + H+ + D-Galactose 1-phosphate  (cytosol)
   Genes: std:SPPN_09515

Genes: stv:V470_05065, sor:SOR_1149, sor:SOR_1089, sor:SOR_1090, sor:SOR_1534, tur:AT726_07565, laci:CW733_16145, sor:SOR_1647, vao:FA707_01720, sor:SOR_0458, stv:V470_05060, stv:V470_00335, sus:Acid_1436, eav:EH197_02780, laca:LAC1533_1953, tte:TTE0181, sor:SOR_0606, mtu:Rv0806c, ppe:PEPE_0171, sgo:SGO_1486, stv:V470_03170, alus:STSP2_02529, stv:V470_05050, sor:SOR_1084, sor:SOR_1083, std:SPPN_09515